AGORA2 Escherichia coli 97 0010: Fatty acid biosynthesis
Organism: Escherichia coli 97 0010
3 reactions and 2 genes.

1. 3-Hydroxy-OPC4-CoA :NAD+ Oxidoreductase
   3-Hydroxy-OPC4-CoA + Nicotinamide adenine dinucleotide <-> 3-Oxo-OPC4-CoA + proton + Nicotinamide adenine dinucleotide - reduced  (cytosol)
   Genes: EC970010_RS16660 or EC970010_RS25550

2. 3-Hydroxy-OPC6-CoA:NAD+ Oxidoreductase
   3-Hydroxy-OPC6-CoA + Nicotinamide adenine dinucleotide <-> 3-Oxo-OPC6-CoA + proton + Nicotinamide adenine dinucleotide - reduced  (cytosol)
   Genes: EC970010_RS25550 or EC970010_RS16660

3. 3-Hydroxy-OPC8-CoA:NAD+ Oxidoreductase
   3-Hydroxy-OPC8-CoA + Nicotinamide adenine dinucleotide <-> 3-Oxo-OPC8-CoA + proton + Nicotinamide adenine dinucleotide - reduced  (cytosol)
   Genes: EC970010_RS16660 or EC970010_RS25550